Cardiolipin Biosynthesis CL(i-13:0/i-22:0/a-25:0/18:2(9Z,11Z)) (SMP0060270, PW061220)

Organism: Homo sapiens
Category: Disease

Summary:
Cardiolipin (CL) is an important component of the inner mitochondrial membrane where it constitutes about 20% of the total lipid composition. It is essential for the optimal function of numerous enzymes that are involved in mitochondrial energy metabolism. (Wikipedia) Cardiolipin biosynthesis occurs mainly in the mitochondria, but there also exists an alternative synthesis route for CDP-diacylglycerol that takes place in the endoplasmic reticulum. This second route may supplement this pathway. All membrane-localized enzymes are coloured dark green in the image. First, dihydroxyacetone phosphate (or glycerone phosphate) from glycolysis is used by the cytosolic enzyme glycerol-3-phosphate dehydrogenase [NAD(+)] to synthesize sn-glycerol 3-phosphate. Second, the mitochondrial outer membrane enzyme glycerol-3-phosphate acyltransferase esterifies an acyl-group to the sn-1 position of sn-glycerol 3-phosphate to form 1-acyl-sn-glycerol 3-phosphate (lysophosphatidic acid or LPA). Third, the enzyme 1-acyl-sn-glycerol-3-phosphate acyltransferase converts LPA into phosphatidic acid (PA or 1,2-diacyl-sn-glycerol 3-phosphate) by esterifying an acyl-group to the sn-2 position of the glycerol backbone. PA is then transferred to the inner mitochondrial membrane to continue cardiolipin synthesis. Fourth, magnesium-dependent phosphatidate cytidylyltransferase catalyzes the conversion of PA into CDP-diacylglycerol. Fifth, CDP-diacylglycerol--glycerol-3-phosphate 3-phosphatidyltransferase synthesizes phosphatidylglycerophosphate (PGP). Sixth, phosphatidylglycerophosphatase and protein-tyrosine phosphatase dephosphorylates PGP to form phosphatidylglycerol (PG). Last, cardiolipin synthase catalyzes the synthesis of cardiolipin by transferring a phosphatidyl group from a second CDP-diacylglycerol to PG. It requires a divalent metal cation cofactor. Newly synthesized cardiolipins undergo remodeling, a process carried out by the enzyme tafazzin. A mutated tafazzin gene disrupts this post-synthetic remodeling and causes Barth syndrome (BTHS), an X-linked human disease (PMID: 16973164). BTHS patients seem to lack acyl specificity and consequently, many potential cardiolipin species can exist (PMID: 16226238).

Reactions:
1. NADH + Dihydroxyacetone phosphate + Hydrogen Ion => NAD + Glycerol 3-phosphate; enzyme: Glycerol-3-phosphate dehydrogenase [NAD(+)], cytoplasmic (GPD1)
2. Isotridecanoyl-CoA + Glycerol 3-phosphate => Coenzyme A + LPA(i-13:0/0:0); enzyme: Glycerol-3-phosphate acyltransferase 1, mitochondrial (GPAM)
3. LPA(i-13:0/0:0) + Isodocosanoyl-CoA => Coenzyme A + PA(i-13:0/i-22:0); enzyme: 1-acyl-sn-glycerol-3-phosphate acyltransferase epsilon (AGPAT5)
4. Cytidine triphosphate + PA(i-13:0/i-22:0) => CDP-DG(i-13:0/i-22:0) + Pyrophosphate; enzyme: Phosphatidate cytidylyltransferase 2 (CDS2); EC 2.7.7.41
5. CDP-DG(i-13:0/i-22:0) + Glycerol 3-phosphate => Cytidine monophosphate + PGP(i-13:0/i-22:0); enzyme: CDP-diacylglycerol--glycerol-3-phosphate 3-phosphatidyltransferase, mitochondrial (PGS1); EC 2.7.8.5
6. Water + PGP(i-13:0/i-22:0) => PG(i-13:0/i-22:0) + Phosphate; enzyme: Phosphatidylglycerophosphatase and protein-tyrosine phosphatase 1 (PTPMT1)
7. CDP-DG(a-25:0/18:2(9Z,11Z)) + PG(i-13:0/i-22:0) => Cytidine monophosphate + CL(i-13:0/i-22:0/a-25:0/18:2(9Z,11Z)); enzyme: Cardiolipin synthase (CRLS1)

Linked pathways:
Glycolysis via Dihydroxyacetone phosphate

Proteins:
Phosphatidate cytidylyltransferase 2 (CDS2, O95674); Cardiolipin synthase (CRLS1, Q9UJA2); CDP-diacylglycerol--glycerol-3-phosphate 3-phosphatidyltransferase, mitochondrial (PGS1, Q32NB8); Glycerol-3-phosphate acyltransferase 1, mitochondrial (GPAM, Q9HCL2); Glycerol-3-phosphate dehydrogenase [NAD(+)], cytoplasmic (GPD1, P21695); Phosphatidylglycerophosphatase and protein-tyrosine phosphatase 1 (PTPMT1, Q8WUK0); 1-acyl-sn-glycerol-3-phosphate acyltransferase epsilon (AGPAT5, Q9NUQ2)

Metabolites:
CDP-DG(a-25:0/18:2(9Z,11Z)); CDP-DG(i-13:0/i-22:0); CL(i-13:0/i-22:0/a-25:0/18:2(9Z,11Z)); Coenzyme A; Cytidine monophosphate; Cytidine triphosphate; Dihydroxyacetone phosphate; Glycerol 3-phosphate; Hydrogen Ion; Isodocosanoyl-CoA; Isotridecanoyl-CoA; LPA(i-13:0/0:0); NAD; NADH; PA(i-13:0/i-22:0); PG(i-13:0/i-22:0); PGP(i-13:0/i-22:0); Phosphate; Pyrophosphate; Water

References:
PMID 16678169, PMID 21173190, PMID 22409430, PMID 18238778, PMID 16460752, PMID 24549054, PMID 7772607, PMID 14702039, PMID 17974005